One subsystem of L_lactis_310 (DriesClose/Validation-PaRMMoSaHN), a genome-scale metabolic model of an organism or community that the file does not name: 3 reactions and 3 genes.

1. Isopentenyl-diphosphate delta3-delta2-isomerase, EC 5.3.3.2
   Isopentenyldiphosphate <-> DMAPP  (cytosol)
   Genes: MAHDIM_02665

2. 1-Deoxy-D-xylulose-5-phosphate pyruvate-lyase (carboxylating), EC 2.2.1.7, 4.1.3.37
   H+ + Pyruvate + Glyceraldehyde3-phosphate -> CO2 + 1-deoxy-D-xylulose5-phosphate  (cytosol)
   Genes: MAHDIM_08040 or MAHDIM_09425

3. Isopentenyl phosphate isomerase, EC 5.3.3.2
   Isopentenyl phosphate <-> DMAP  (cytosol)
   Genes: MAHDIM_02665

Genes: MAHDIM_02665, MAHDIM_08040, MAHDIM_09425

Subsystem: methylerythritol phosphate pathway II